Model Exported from COBRA Toolbox (segrelab/Prochlorococcus_Model): Oxidative Phosphorylation
Organism: Prochlorococcus marinus subsp. pastoris str. CCMP1986
13 reactions and 42 genes.

reaction | equation | compartment | EC | gene rule | PMID
FdR: ferredoxin---NADP+ reductase | NADP+ + H+ + 2 Reduced ferredoxin <=> NADPH + 2 Oxidized ferredoxin | cytoplasm | - | - | -
R00004: diphosphate phosphohydrolase | H2O + Diphosphate => 2 Orthophosphate | cytoplasm | - | COBRAProtein188 [PMM0494] and COBRAProtein195 [PMM0511] | -
R00138: Triphosphate phosphohydrolase | H2O + Triphosphate <=> Orthophosphate + Diphosphate | cytoplasm | - | COBRAProtein188 [PMM0494] and COBRAProtein195 [PMM0511] | -
R00275: superoxide:superoxide oxidoreductase | 2 H+ + 2 Superoxide anion => Oxygen + Hydrogen peroxide | cytoplasm | - | COBRAProtein434 [PMM1294] | -
NADPHDHp: NAD(P)H dehydrogenase (plastoquinone-8 & 3 protons) (periplasm) | NADPH [cytoplasm] + 4 H+ [cytoplasm] + Plastoquinone_p [periplasm] => NADP+ [cytoplasm] + 3 H+ p [periplasm] + Plastoquinol_p [periplasm] | several | - | COBRAProtein57 [PMM0160] and COBRAProtein168 [PMM0435] and COBRAProtein121 [PMM0294] and COBRAProtein50 [PMM0150] and COBRAProtein229 [PMM0594] and COBRAProtein54 [PMM0157] and COBRAProtein49 [PMM0149] and COBRAProtein55 [PMM0158] and COBRAProtein64 [PMM0172] and COBRAProtein56 [PMM0159] and COBRAProtein119 [PMM0292] and COBRAProtein120 [PMM0293] and COBRAProtein220 [PMM0570] and COBRAProtein48 [PMM0145] and COBRAProtein504 [PMM1559] and COBRAProtein27 [PMM0082] | -
R00086p: ATP synthase (periplasm) | 3 ADP [cytoplasm] + 3 Orthophosphate [cytoplasm] + 14 H+ p [periplasm] => 3 H2O [cytoplasm] + 3 ATP [cytoplasm] + 14 H+ [cytoplasm] | several | - | COBRAProtein469 [PMM1438] and COBRAProtein470 [PMM1439] and COBRAProtein474 [PMM1450] and COBRAProtein475 [PMM1451] and COBRAProtein476 [PMM1452] and COBRAProtein477 [PMM1453] and COBRAProtein478 [PMM1454] and COBRAProtein479 [PMM1455] and COBRAProtein480 [PMM1456] | -
R03817Ferrip: cytochrome b6/f complex periplasm | 2 H+ [cytoplasm] + 2 Ferricytochrome c p [periplasm] + Plastoquinol_p [periplasm] => 4 H+ p [periplasm] + 2 Ferrocytochrome c p [periplasm] + Plastoquinone_p [periplasm] | several | - | COBRAProtein135 [PMM0325] and COBRAProtein136 [PMM0326] and COBRAProtein179 [PMM0461] and COBRAProtein180 [PMM0462] and COBRAProtein272 [PMM0740] and COBRAProtein368 [PMM1058] and COBRAProtein398 [PMM1152] | -
Warburg4: cytochrome c oxidase, synechocystis (2 protons) | Oxygen [cytoplasm] + 8 H+ [cytoplasm] + 4 Ferrocytochrome c p [periplasm] => 2 H2O [cytoplasm] + 4 H+ p [periplasm] + 4 Ferricytochrome c p [periplasm] | several | - | COBRAProtein174 [PMM0448] and COBRAProtein170 [PMM0444] and COBRAProtein171 [PMM0445] and COBRAProtein172 [PMM0446] and COBRAProtein173 [PMM0447] and COBRAProtein300 [PMM0814] | -
R03817pcp: cytochrome b6/f complex periplasm | 2 H+ [cytoplasm] + 2 Oxidized plastocyanin p [periplasm] + Plastoquinol_p [periplasm] => 4 H+ p [periplasm] + Plastoquinone_p [periplasm] + 2 Reduced plastocyanin p [periplasm] | several | - | COBRAProtein135 [PMM0325] and COBRAProtein136 [PMM0326] and COBRAProtein179 [PMM0461] and COBRAProtein180 [PMM0462] and COBRAProtein272 [PMM0740] and COBRAProtein368 [PMM1058] and COBRAProtein398 [PMM1152] | -
Warburg5: cytochrome c oxidase, synechocystis (2 protons periplasm) | Oxygen [cytoplasm] + 8 H+ [cytoplasm] + 4 Reduced plastocyanin p [periplasm] => 2 H2O [cytoplasm] + 4 H+ p [periplasm] + 4 Oxidized plastocyanin p [periplasm] | several | - | COBRAProtein174 [PMM0448] and COBRAProtein170 [PMM0444] and COBRAProtein171 [PMM0445] and COBRAProtein172 [PMM0446] and COBRAProtein173 [PMM0447] and COBRAProtein300 [PMM0814] | -
Warburg6: cytochrome oxidase bd (plastocianine-8: 2 protons) (periplasm) | Oxygen [cytoplasm] + 2 Plastoquinol_p [periplasm] => 2 H2O [cytoplasm] + 2 Plastoquinone_p [periplasm] | several | - | COBRAProtein174 [PMM0448] and COBRAProtein170 [PMM0444] and COBRAProtein171 [PMM0445] and COBRAProtein172 [PMM0446] and COBRAProtein139 [PMM0336] | -
NADPHDHth: NAD(P)H dehydrogenase (plastoquinone-8 & 3 protons) (thylakoid) | NADPH [cytoplasm] + 4 H+ [cytoplasm] + Plastoquinone_th [unknownCompartment5] => NADP+ [cytoplasm] + 3 H+ th [unknownCompartment5] + Plastoquinol_th [unknownCompartment5] | several | - | COBRAProtein57 [PMM0160] and COBRAProtein168 [PMM0435] and COBRAProtein121 [PMM0294] and COBRAProtein50 [PMM0150] and COBRAProtein229 [PMM0594] and COBRAProtein54 [PMM0157] and COBRAProtein49 [PMM0149] and COBRAProtein55 [PMM0158] and COBRAProtein64 [PMM0172] and COBRAProtein56 [PMM0159] and COBRAProtein119 [PMM0292] and COBRAProtein120 [PMM0293] and COBRAProtein220 [PMM0570] and COBRAProtein48 [PMM0145] and COBRAProtein504 [PMM1559] and COBRAProtein27 [PMM0082] | -
Warburg3: cytochrome oxidase bd (plastocianine-8: 2 protons) (lumen) | Oxygen [cytoplasm] + 2 Plastoquinol_th [unknownCompartment5] => 2 H2O [cytoplasm] + 2 Plastoquinone_th [unknownCompartment5] | several | - | COBRAProtein174 [PMM0448] and COBRAProtein170 [PMM0444] and COBRAProtein171 [PMM0445] and COBRAProtein172 [PMM0446] and COBRAProtein139 [PMM0336] | -